queuosine biosynthesis in an organism or community that the file does not name
Subsystem of 1_BLASTP (AuReMe/MeneVal), a genome-scale metabolic model of an organism or community that the file does not name. It holds 3 reactions and 3 genes.
The model file names no subsystems; reactions are grouped by the subsystem or pathway that their identifiers have in BiGG, VMH, KEGG or MetaCyc, so a group may be only a fragment of its pathway.

- 2 NADPH + preQ0 + 3 H+ => 2 NADP+ + preQ1 in the cytosol. queuine:NADP+ oxidoreductase, encoded by c3360.
- preQ1 + a guanine34 in tRNA => guanine + a 7-aminomethyl-7-deazaguanosine34 in tRNA in the cytosol. Queuine tRNA-ribosyltransferase, encoded by c0516.
- a 7-aminomethyl-7-deazaguanosine34 in tRNA + S-adenosyl-L-methionine => adenine + L-methionine + an epoxyqueuosine34 in tRNA + H+ in the cytosol. S-adenosylmethionine:tRNA ribosyltransferase-isomerase, encoded by c0515.